One subsystem of Generic genome-scale metabolic model of Homo sapiens (QuantitativeBiology/ai-hackathon-humangem), a genome-scale metabolic model of Homo sapiens: 155 reactions and 120 genes.

- CoA + H+ + N-arachidonoylglycine ⇌ arachidonoyl-CoA + glycine in the mitochondria. glycine N-acyltransferase (N-arachidonoylglycine) (EC 2.3.1.13), encoded by GLYAT or GLYATL2 or GLYATL1. PMID 10903396, 10079066.
- 3-hydroxy-L-kynurenine + H2O + NADP+ ⇌ H+ + kynurenine + NADPH + O2 in the cytosol. L-Kynurenine,NADPH:oxygen oxidoreductase (3-hydroxylating) (EC 1.14.13.9), encoded by KMO.
- AKG + kynurenine → 4-hydroxy-2-quinolinecarboxylic acid + glutamate + H2O in the cytosol. kynurenine-oxoglutarate transaminase (AKG) (EC 2.6.1.7), encoded by KYAT3 or KYAT1. PMID 10756023, 10756023.
- 3-hydroxy-L-kynurenine + AKG ⇌ glutamate + H2O + xanthurenate in the cytosol. kynurenine-oxoglutarate transaminase (3-hydroxy-L-kynurenine) (EC 2.6.1.7), encoded by AADAT or KYAT3 or KYAT1. PMID 10559215, 8908429.
- 3-hydroxykynurenine-O-beta-D-glucoside + AKG ⇌ glutamate + H2O + xanthurenate-8-O-beta-D-glucoside in the cytosol. glutamic-oxaloacetic transaminase 1 like (EC 2.6.1.-), encoded by GOT1L1. PMID 10409626.
- AKG + phenylalanine ⇌ glutamate + phenylpyruvate in the cytosol. L-Phenylalanine:2-oxoglutarate aminotransferase (EC 2.6.1.1, 2.6.1.5, 2.6.1.57), encoded by GOT1 or GOT2 or TAT.
- O2 + phenylpyruvate → 2-hydroxyphenylacetate + CO2 in the cytosol. Phenylpyruvate:oxygen oxidoreductase (hydroxylating,decarboxylating) (EC 1.13.11.27), encoded by HPD.
- phenylpyruvate → 2-hydroxy-3-phenylpropenoate in the cytosol. Phenylpyruvate keto-enol-isomerase (EC 5.3.2.1), encoded by MIF.
- H+ + oxo-xanthurenate ⇌ xanthurenate in the cytosol. oxo-xanthurenate to xanthurenate conversion, no gene assigned. PMID 8986443, 8908429.
- H2O + kynurenine → alanine + anthranilate + H+ in the cytosol. L-Kynurenine hydrolase (EC 3.7.1.3), encoded by KYNU. PMID 12850267, 2243296, 2732805, 377059, 501446, 6027578, 6466295.
- 2 H+ + kynurenine + UDP-glucuronate → 3-hydroxykynurenine-O-beta-D-glucoside + UDP in the cytosol. kynurenine glucuronidation, no gene assigned.
- 3-hydroxykynurenine-O-beta-D-glucoside + NADH → 4-(2-amino-3-hydroxyphenyl)-4-oxobutanoic acid-O-glucoside + NAD+ + NH3 in the cytosol. 3-hydroxykynurenine-O-beta-D-glucoside reduction (EC 3.5.4.-), no gene assigned. PMID 10409626.
- 3-hydroxykynurenine-O-beta-D-glucoside + GSH ⇌ glutathionyl-3-hydroxykynurenine glucoside + H2O in the cytosol. glutathione transferase (3-hydroxykynurenine-O-beta-D-glucoside) (EC 2.5.1.18), encoded by MGST1 or GSTO2 or GSTP1 or MGST2 or GSTZ1 or GSTT2B or GSTM1 or GSTM5 or GSTM3 or MGST3 or GSTO1 or HPGDS or GSTM4 or GSTA4 or GSTA3 or GSTA5 or GSTK1 or GSTM2 or GSTA1 or GSTA2. PMID 10409626.
- 3-hydroxy-L-kynurenine + H2O → 3-hydroxyanthranilate + alanine in the cytosol. 3-Hydroxy-L-kynurenine hydrolase (EC 3.7.1.3), encoded by KYNU.
- 2 3-hydroxyanthranilate + 4 O2 → cinnavalininate + 4 H+ + 2 H2O2 + 2 O2- in the cytosol. catalase (3-hydroxyanthranilate) (EC 1.11.1.6), encoded by CAT.
- 2-amino-3-carboxymuconate semialdehyde + H+ → 2-aminomuconate semialdehyde + CO2 in the cytosol. 2-Amino-3-carboxymuconate semialdehyde carboxy-lyase (EC 4.1.1.45), encoded by ACMSD. PMID 12140278.
- 2-aminomuconate semialdehyde ⇌ H+ + H2O + picolinic acid in the cytosol. 2-aminomuconate semialdehyde to picolinic acid conversion, no gene assigned. PMID 9291104.
- 2-aminomuconate semialdehyde + H2O + NAD+ → 2-aminomuconate + 2 H+ + NADH in the cytosol. 2-Aminomuconate semialdehyde:NAD+ 6-oxidoreductase (EC 1.2.1.32), no gene assigned.
- 2-aminomuconate + H2O + NADPH → 2-oxoadipate + NADP+ + NH3 in the cytosol. 2-aminomuconate reduction (EC 1.5.1.-), no gene assigned.
- FAD + glutaryl-CoA + H+ → CO2 + crotonyl-CoA + FADH2 in the mitochondria. glutaryl-CoA:electron-transfer flavoprotein 2,3-oxidoreductase (decarboxylating) (EC 1.3.8.6), encoded by GCDH. PMID 3081514.
- 3-hydroxy-L-kynurenine + AKG → 4-(2-amino-3-hydroxyphenyl)-2,4-dioxobutanoate + glutamate in the cytosol. 3-hydroxy-L-kynurenine:2-oxoglutarate aminotransferase (EC 2.6.1.7), encoded by AADAT or KYAT3 or KYAT1. PMID 1017797.
- 4-(2-amino-3-hydroxyphenyl)-2,4-dioxobutanoate → H2O + xanthurenate in the cytosol. 4-(2-amino-3-hydroxyphenyl)-2,4-dioxobutanoate to xanthurenate conversion, no gene assigned. PMID 18124509, 6027578.
- 1-(1,2,3,4,5-pentahydroxypent-1-yl)-1,2,3,4-tetrahydro-beta-carboline-3-carboxylate + H2O ⇌ mannose + tryptophan in the cytosol. 1-(1,2,3,4,5-pentahydroxypent... hydrolysis, no gene assigned. PMID 10493906.
- O2 + tryptophan → L-formylkynurenine in the cytosol. L-tryptophan:oxygen 2,3-oxidoreductase (decyclizing) (EC 1.13.11.11, 1.13.11.52), encoded by IDO1 or TDO2 or IDO2. PMID 10564724, 446865, 7514170.
- H2O + L-formylkynurenine → formate + H+ + kynurenine in the cytosol. arylformamidase (L-formylkynurenine) (EC 3.5.1.49, 3.5.1.9), encoded by AFMID.
- H2O + L-formylkynurenine → alanine + formylanthranilate + H+ in the cytosol. Formylkynurenine hydrolase (EC 3.7.1.3), encoded by KYNU. PMID 11354681, 162555, 17334708, 1772066.
- formylanthranilate + H2O → anthranilate + formate + H+ in the cytosol. N-Formylanthranilate amidohydrolase (EC 3.5.1.9), encoded by AFMID. PMID 4140137, 4190298.
- H+ + tryptophan → CO2 + tryptamine in the cytosol. L-tryptophan decarboxy-lyase (EC 4.1.1.28), encoded by DDC.
- SAM + tryptamine → H+ + N-methyltryptamine + SAH in the cytosol. S-Adenosyl-L-methionine:amine N-methyltransferase (EC 2.1.1.49), encoded by INMT.
- formaldehyde + tryptamine → 1,2,3,4-tetrahydro-beta-carboline + H2O in the cytosol. Pictet-Spengler condensation of tryptamine with formaldehyde, no gene assigned. PMID 8891913.
- H2O + O2 + tryptamine → H+ + H2O2 + indole-3-acetaldehyde + NH3 in the cytosol. Tryptamine:oxygen oxidoreductase(deaminating) (EC 1.4.3.4, 1.4.3.22), encoded by AOC1 or MAOB or MAOA.
- H2O + indole-3-acetaldehyde + NAD+ → 2 H+ + indoleacetate + NADH in the cytosol. Indole-3-acetaldehyde:NAD+ oxidoreductase (EC 1.2.1.3), encoded by ALDH3A2 or ALDH2 or ALDH1B1 or ALDH9A1 or ALDH7A1.
- indoleacetate + SAM → methyl-indole-3-acetate + SAH in the cytosol. S-adenosyl-L-methionine:(indol-3-yl)acetate O-methyltransferase (EC 2.1.1.6), encoded by COMT or LRRC51. PMID 8527006.
- beta-carboline + 2 H2O ⇌ tryptophan in the cytosol. beta-carboline hydrolysis, no gene assigned.
- 5-hydroxy-L-tryptophan + O2 → 5-hydroxy-N-formylkynurenine in the cytosol. 5-hydroxy-L-tryptophan:oxygen 2,3-dioxygenase (indole-decyclizing) (EC 1.13.11.52), encoded by IDO1 or IDO2.
- 5-hydroxy-N-formylkynurenine + H2O → 5-hydroxykynurenine + formate + H+ in the cytosol. Aryl-formylamine amidohydrolase (EC 3.5.1.9), encoded by AFMID.
- 5-hydroxykynurenine + H+ → 5-hydroxykynurenamine + CO2 in the cytosol. 5-Hydroxykynurenamine decarboxy-lyase (EC 4.1.1.28), encoded by DDC.
- 5-hydroxykynurenamine + O2 → 4,6-dihydroxyquinoline + H+ + H2O2 + NH3 in the cytosol. 5-Hydroxykynurenamine:oxygen oxidoreductase(deaminating)(flavin-containing) (EC 1.4.3.4), encoded by MAOB or MAOA.
- H2O + salsolinol ⇌ acetaldehyde + dopamine in the cytosol. salsolinol hydrolysis, no gene assigned. PMID 8891913, 10556560, 8891913, 10556560, 8891913, 10556560.
- 3-methoxytyramine + acetaldehyde ⇌ H2O + N-methylsalsolinol in the cytosol. 3-methoxytyramine to N-methylsalsolinol conversion, no gene assigned. PMID 8891913, 10556560, 8891913, 8891913, 10556560, 10556560.
- H2O + salsolinol-1-carboxylate ⇌ dopamine + pyruvate in the cytosol. salsolinol-1-carboxylate hydrolysis, no gene assigned. PMID 10556560, 10556560, 8891914, 8891914, 8891914, 10556560.
- ascorbate + dopamine + O2 → dehydroascorbic acid + H2O + noradrenaline in the cytosol. dopamine,ascorbate:oxygen oxidoreductase (beta-hydroxylating) (EC 1.14.17.1), encoded by DBH.
- formaldehyde + noradrenaline → 4,6,7-trihydroxy-1,2,3,4-tetrahydroisoquinoline + H2O in the cytosol. Pictet-Spengler condensation of noradrenaline with formaldehyde, no gene assigned. PMID 8891913.
- noradrenaline + SAM → adrenaline + H+ + SAH in the cytosol. S-Adenosyl-L-methionine:phenylethanolamine N-methyltransferase (EC 2.1.1.28), encoded by PNMT.
- adrenaline + formaldehyde → H2O + N-methyl-4,6,7-trihydroxy-1,2,3,4-tetrahydroisoquinoline in the cytosol. Pictet-Spengler condensation of adrenaline with formaldehyde, no gene assigned. PMID 8891913.
- adrenaline + H2O + O2 → 3,4-dihydroxymandelaldehyde + H2O2 + methylamine in the cytosol. monoamine oxidase (adrenaline) (EC 1.4.3.4), encoded by MAOB or MAOA.
- 3,4-dihydroxymandelaldehyde + H2O + NAD+ → 3,4-dihydroxymandelate + 2 H+ + NADH in the cytosol. 3,4-Dihydroxymandelaldehyde:NAD+ oxidoreductase (EC 1.2.1.5), encoded by ALDH3B1 or ALDH3A1 or ALDH3B2 or ALDH1A3. PMID 10424772, 11958479, 3466164.
- 3,4-dihydroxymandelate + SAM ⇌ H+ + SAH + vanillylmandelate in the cytosol. S-Adenosyl-L-methionine:catechol O-methyltransferase (EC 2.1.1.6), encoded by COMT or LRRC51.
- 3,4-dihydroxymandelaldehyde + H2O + NADP+ → 3,4-dihydroxymandelate + 2 H+ + NADPH in the cytosol. 3,4-Dihydroxymandelaldehyde:NADP+ oxidoreductase (EC 1.2.1.5), encoded by ALDH3B1 or ALDH3A1 or ALDH3B2. PMID 11790142, 12604221.
- 3,4-dihydroxymandelaldehyde + H+ + NADH ⇌ 3,4-dihydroxyphenylethyleneglycol + NAD+ in the cytosol. 3,4-dihydroxyphenylethyleneglycol:NAD+ oxidoreductase (EC 1.1.1.1), encoded by ADHFE1 or ADH6 or ADH1A or ADH7 or ADH5 or ADH4 or ADH1C.
- 3,4-dihydroxyphenylethyleneglycol + SAM → 3-methoxy-4-hydroxyphenylethyleneglycol + H+ + SAH in the cytosol. S-Adenosyl-L-methionine:catechol O-methyltransferase (EC 2.1.1.6), encoded by COMT or LRRC51.
- adrenaline + SAM → H+ + L-metanephrine + SAH in the cytosol. S-Adenosyl-L-methionine:catechol O-methyltransferase (EC 2.1.1.6), encoded by COMT or LRRC51.
- H2O + L-metanephrine + O2 → 3-methoxy-4-hydroxyphenylglycolaldehyde + H2O2 + methylamine in the cytosol. L-Metanephrine:oxygen oxidoreductase (deaminating) (flavin-containing) (EC 1.4.3.4), encoded by MAOB or MAOA.
- 3-methoxy-4-hydroxyphenylglycolaldehyde + H2O + NAD+ → 2 H+ + NADH + vanillylmandelate in the cytosol. 3-Methoxy-4-hydroxyphenylglycolaldehyde:NAD+ oxidoreductase (EC 1.2.1.5), encoded by ALDH3B1 or ALDH3A1 or ALDH3B2. PMID 17379813, 18621017.
- 3-methoxy-4-hydroxyphenylglycolaldehyde + H2O + NADP+ → 2 H+ + NADPH + vanillylmandelate in the cytosol. 3-Methoxy-4-hydroxyphenylglycolaldehyde:NADP+ oxidoreductase (EC 1.2.1.5), encoded by ALDH3B1 or ALDH3A1 or ALDH3B2. PMID 17379813, 18621017.
- adrenaline + O2 → adrenochrome + H+ + 2 H2O in the cytosol. adrenaline to adrenochrome conversion, no gene assigned.
- adrenochrome-O-semiquinone + H+ + NADP+ ⇌ adrenochrome + NADPH in the cytosol. crystallin zeta (adrenochrome-O-semiquinone) (EC 1.6.5.5), encoded by CRYZ. PMID 9164836.
- 5-S-glutathionyl-adrenochrome hydroquinone ⇌ adrenochrome + GSH in the cytosol. glutathione transferase (5-S-glutathionyl-adrenochrome hydroquinone) (EC 2.5.1.18), encoded by MGST1 or GSTO2 or GSTP1 or MGST2 or GSTZ1 or GSTT2B or GSTM1 or GSTM5 or GSTM3 or MGST3 or GSTO1 or HPGDS or GSTM4 or GSTA4 or GSTA3 or GSTA5 or GSTK1 or GSTM2 or GSTA1 or GSTA2. PMID 9164836, 9038184.
- 5-S-glutathionyl-dopamine ⇌ dopamine-O-quinone + GSH in the cytosol. glutathione transferase (5-S-glutathionyl-dopamine) (EC 2.5.1.18), encoded by MGST1 or GSTO2 or GSTP1 or MGST2 or GSTZ1 or GSTT2B or GSTM1 or GSTM5 or GSTM3 or MGST3 or GSTO1 or HPGDS or GSTM4 or GSTA4 or GSTA3 or GSTA5 or GSTK1 or GSTM2 or GSTA1 or GSTA2. PMID 9164836, 10903891.
- dopamine-O-quinone + H2O2 → H+ + 2 H2O + 2,3-Dihydro-1H-Indole-5,6-Dione in the cytosol. peroxidase (dopamine-O-quinone) (EC 1.11.1.7, 1.11.1.8, 1.11.2.2), encoded by MPO or TPO or EPX or LPO.
- aminochrome-O-semiquinone + NADP+ ⇌ 2,3-Dihydro-1H-Indole-5,6-Dione + NADPH in the cytosol. crystallin zeta (aminochrome-O-semiquinone) (EC 1.6.5.5), encoded by CRYZ.
- 5-S-glutathionyl-noradrenochrome hydroquinone ⇌ GSH + noradrenochrome in the cytosol. glutathione transferase (5-S-glutathionyl-noradrenochrome hydroquinone) (EC 2.5.1.18), encoded by MGST1 or GSTO2 or GSTP1 or MGST2 or GSTZ1 or GSTT2B or GSTM1 or GSTM5 or GSTM3 or MGST3 or GSTO1 or HPGDS or GSTM4 or GSTA4 or GSTA3 or GSTA5 or GSTK1 or GSTM2 or GSTA1 or GSTA2. PMID 9038184, 9164836.
- 5-S-glutathionyl-L-dopa ⇌ GSH + L-dopaquinone in the cytosol. glutathione transferase (5-S-glutathionyl-L-dopa) (EC 2.5.1.18), encoded by MGST1 or GSTO2 or GSTP1 or MGST2 or GSTZ1 or GSTT2B or GSTM1 or GSTM5 or GSTM3 or MGST3 or GSTO1 or HPGDS or GSTM4 or GSTA4 or GSTA3 or GSTA5 or GSTK1 or GSTM2 or GSTA1 or GSTA2. PMID 10903891, 10903891, 10903891, 10903891.
- 5-S-glutathionyl-dopachrome hydroquinone ⇌ GSH + L-dopachrome in the cytosol. glutathione transferase (5-S-glutathionyl-dopachrome hydroquinone) (EC 2.5.1.18), encoded by MGST1 or GSTO2 or GSTP1 or MGST2 or GSTZ1 or GSTT2B or GSTM1 or GSTM5 or GSTM3 or MGST3 or GSTO1 or HPGDS or GSTM4 or GSTA4 or GSTA3 or GSTA5 or GSTK1 or GSTM2 or GSTA1 or GSTA2. PMID 10903891.
- 2-carboxy-2,3-dihydro-5,6-dihydroxyindole + L-dopaquinone ⇌ L-dopa + L-dopachrome in the cytosol. 2-carboxy-2,3-dihydro-5,6-dihydroxyindole to L-dopa conversion, no gene assigned. PMID 11744399.
- L-dopa + SAM → 3-O-methyldopa + H+ + SAH in the cytosol. catechol O-methyltransferase (L-dopa) (EC 2.1.1.6), encoded by COMT or LRRC51. PMID 12075857.
- H+ + L-dopa → CO2 + dopamine in the cytosol. 3,4-Dihydroxy-L-phenylalanine carboxy-lyase (EC 4.1.1.28), encoded by DDC.
- dopamine + H2O + O2 → 3,4-dihydroxyphenylacetaldehyde + H+ + H2O2 + NH3 in the cytosol. monoamine oxidase (dopamine) (EC 1.4.3.4, 1.4.3.21, 1.4.3.22), encoded by AOC1 or MAOB or AOC3 or AOC2 or MAOA.
- 3,4-dihydroxyphenylacetaldehyde + dopamine ⇌ H2O + norlaudanosoline in the cytosol. 3,4-Dihydroxyphenylacetaldehyde hydro-lyase (adding dopamine) (EC 3.5.99.14), no gene assigned. PMID 8891913, 10556560, 8891913, 8891913, 10556560, 10556560.
- 3,4-dihydroxyphenylacetaldehyde + H2O + NAD+ → 3,4-dihydroxyphenylacetate + 2 H+ + NADH in the cytosol. 3,4-dihydroxyphenylacetaldehyde:NAD+ oxidoreductase (EC 1.2.1.5), encoded by ALDH3B1 or ALDH3A1 or ALDH3B2.
- 3,4-dihydroxyphenylacetate + SAM → H+ + homovanillate + SAH in the cytosol. S-Adenosyl-L-methionine:catechol O-methyltransferase (EC 2.1.1.6), encoded by COMT or LRRC51.
- 3,4-dihydroxyphenylacetaldehyde + H2O + NADP+ → 3,4-dihydroxyphenylacetate + 2 H+ + NADPH in the cytosol. 3,4-Dihydroxyphenylacetaldehyde:NADP+ oxidoreductase (EC 1.2.1.5), encoded by ALDH3B1 or ALDH3A1 or ALDH3B2.
- dopamine + SAM → 3-methoxytyramine + H+ + SAH in the cytosol. S-Adenosyl-L-methionine:catechol O-methyltransferase (EC 2.1.1.6), encoded by COMT or LRRC51.
- 3-methoxytyramine + H2O + O2 → 3-methoxy-4-hydroxyphenylacetaldehyde + H+ + H2O2 + NH3 in the cytosol. 3-Methoxytyramine:oxygen oxidoreductase (deaminating) (copper-containing) (EC 1.4.3.4), encoded by MAOB or MAOA.
- 3-methoxy-4-hydroxyphenylacetaldehyde + H2O + NAD+ → 2 H+ + homovanillate + NADH in the cytosol. 3-Methoxy-4-hydroxyphenylacetaldehyde:NAD+ oxidoreductase (EC 1.2.1.5), encoded by ALDH3B1 or ALDH3A1 or ALDH3B2 or ALDH1A3. PMID 17379813, 18621017.
- 3-methoxy-4-hydroxyphenylacetaldehyde + H2O + NADP+ → 2 H+ + homovanillate + NADPH in the cytosol. 3-Methoxy-4-hydroxyphenylacetaldehyde:NADP+ oxidoreductase (EC 1.2.1.5), encoded by ALDH3B1 or ALDH3A1 or ALDH3B2. PMID 1898068.
- dopamine + formaldehyde → 6,7-dihydroxy-1,2,3,4-tetrahydroisoquinoline + H2O in the cytosol. Pictet-Spengler condensation of dopamine with formaldehyde, no gene assigned. PMID 8891913.
- dopamine + H2O2 → dopamine-O-quinone + 2 H2O in the cytosol. peroxidase (dopamine) (EC 1.11.1.7), encoded by EPX or LPO. PMID 9164836.
- 5-(S-L-cysteinyl)-dopaquinone + L-dopa ⇌ 5-S-cysteinyldopa + L-dopaquinone in the cytosol. 5-(S-L-cysteinyl)-dopaquinone to 5-S-cysteinyldopa conversion, no gene assigned. PMID 10903891, 10903891, 10903891.
- 1,4-benzothiazine-O-quinonimine + 5-S-cysteinyldopa ⇌ 3,4-dihydro-1,4-benzothiazine-3-carboxylate + 5-(S-L-cysteinyl)-dopaquinone in the cytosol. 1,4-benzothiazine-O-quinonimine to 3,4-dihydro-1,4-benzothiazine-3... conversion, no gene assigned. PMID 10490271, 10806337.
- 3,4-dihydro-1,4-benzothiazine-3-carboxylate → benzothiazine + CO2 + H+ in the cytosol. 3,4-dihydro-1,4-benzothiazine-3-carboxylate decarboxylation, no gene assigned. PMID 10806337, 10490271.
- 3,5-dihydroxy-3,4-dihydro-1,4-benzothiazine ⇌ benzothiazine + H2O in the cytosol. 3,5-dihydroxy-3,4-dihydro-1,4-benzothiazine to benzothiazine conversion, no gene assigned. PMID 10806337, 10490271.
- 1,4-benzothiazine-O-quinonimine + H+ + H2O ⇌ 5-(S-L-cysteinyl)-dopaquinone in the cytosol. 1,4-benzothiazine-O-quinonimine hydrolysis, no gene assigned. PMID 10490271, 10806337.
- 2-carboxy-2,3-dihydro-5,6-dihydroxyindole + H+ ⇌ L-dopaquinone in the cytosol. 2-carboxy-2,3-dihydro-5,6-dihydroxyindole to L-dopaquinone conversion, no gene assigned. PMID 11744399.
- cysteine + L-dopaquinone → 5-S-cysteinyldopa in the cytosol. cysteine and L-dopaquinone to 5-S-cysteinyldopa conversion, no gene assigned. PMID 8931873, 8819121, 8819121, 8931873, 8819121, 8931873.
- L-dopachrome + NADPH ⇌ dopachrome-O-semiquinone + H+ + NADP+ in the cytosol. crystallin zeta (L-dopachrome) (EC 1.6.5.5), encoded by CRYZ. PMID 12582999, 10903891, 10903891, 12582999, 10903891, 12582999, 10903891, 12582999.
- L-dopachrome → 5,6-dihydroxyindole-2-carboxylate in the cytosol. L-Dopachrome delta7-delta2-isomerase (EC 5.3.3.12), encoded by DCT.
- 5,6-dihydroxyindole-2-carboxylate + O2 → 5,6-indolequinone-2-carboxylate + H2O2 in the cytosol. tyrosinase (5,6-dihydroxyindole-2-carboxylate) (EC 1.1.3.-, 1.14.18.1), encoded by TYR or TYRP1. PMID 11171088, 11171088.
- H+ + NADP+ + noradrenochrome-O-semiquinone ⇌ NADPH + noradrenochrome in the cytosol. crystallin zeta (noradrenochrome-O-semiquinone) (EC 1.6.5.5), encoded by CRYZ. PMID 9164836.
- noradrenaline + SAM → H+ + normetanephrine + SAH in the cytosol. S-Adenosyl-L-methionine:catechol O-methyltransferase (EC 2.1.1.6), encoded by COMT or LRRC51.
- H2O + normetanephrine + O2 → 3-methoxy-4-hydroxyphenylglycolaldehyde + H+ + H2O2 + NH3 in the cytosol. L-Normetanephrine:oxygen oxidoreductase (deaminating) (copper-containing) (EC 1.4.3.4), encoded by MAOB or MAOA.
- H2O + noradrenaline + O2 → 3,4-dihydroxymandelaldehyde + H+ + H2O2 + NH3 in the cytosol. monoamine oxidase (noradrenaline) (EC 1.4.3.4), encoded by MAOB or MAOA.
- noradrenaline → 5 H+ + noradrenochrome in the cytosol. noradrenaline to noradrenochrome conversion, no gene assigned.
- salsolinol + SAM → H+ + SAH + salsoline in the cytosol. catechol O-methyltransferase (salsolinol) (EC 2.1.1.6), encoded by COMT or LRRC51. PMID 8891913, 10556560, 8891913, 10556560, 10556560, 8891913, 8891913, 10556560.
- salsolinol + SAM → H+ + N-methylsalsolinol + SAH in the cytosol. catechol O-methyltransferase (salsolinol) (EC 2.1.1.6), encoded by COMT or LRRC51. PMID 10556560, 8891913, 10556560, 8891913, 10556560, 8891913, 10556560, 8891913.
- salsolinol-1-carboxylate + SAM → H+ + SAH + salsoline-1-carboxylate in the cytosol. catechol O-methyltransferase (salsolinol-1-carboxylate) (EC 2.1.1.6), encoded by COMT or LRRC51. PMID 8891913, 10556560, 10556560, 8891913, 10556560, 10556560, 8891913, 8891913.
- salsolinol-1-carboxylate → 1,2-dehydrosalsolinol + CO2 + 2 H+ in the cytosol. dopa decarboxylase (salsolinol-1-carboxylate) (EC 4.1.1.28), encoded by DDC. PMID 10556560, 8891913, 10556560, 8891913, 10556560, 8891913, 10556560, 8891913.
- 4-hydroxy-3-nitrophenylacetate + 2 H+ ⇌ 4-hydroxyphenylacetate + nitrite in the cytosol. 4-hydroxy-3-nitrophenylacetate to 4-hydroxyphenylacetate conversion, no gene assigned. PMID 9586954.
- 3,5,3-triiodo-L-thyronine-beta-D-glucuronoside + H+ + UDP ⇌ triiodothyronine + UDP-glucuronate in the cytosol. glucuronosyltransferase (3,5,3-triiodo-L-thyronine-beta-D-glucuronoside) (EC 2.4.1.17), encoded by UGT2B10 or UGT2A3 or UGT2B28 or UGT3A1 or UGT2B4 or UGT1A6 or UGT3A2 or UGT2B7 or UGT2A1 or UGT2B15 or UGT2B17 or UGT2B11 or UGT1A5 or UGT1A9 or UGT1A1 or UGT1A8 or UGT1A10 or UGT1A3 or UGT1A7 or UGT1A4. PMID 7263841, 8405382.
- 3,3-diiodo-L-thyronine + iodide + NADP+ ⇌ NADPH + triiodothyronine in the cytosol. thyroxine 5'-deiodinase (3,3-diiodo-L-thyronine) (EC 1.21.99.4, 1.21.99.3), encoded by DIO3 or DIO2 or DIO1.
- 3,5-diiodo-L-thyronine + iodide + NADP+ ⇌ NADPH + triiodothyronine in the cytosol. thyroxine 5'-deiodinase (3,5-diiodo-L-thyronine) (EC 1.21.99.4), encoded by DIO2 or DIO1.
- iodide + NADP+ + triiodothyronine ⇌ NADPH + thyroxine in the cytosol. 3,3',5-triiodo-L-thyronine,iodide:acceptor oxidoreductase (iodinating) (EC 1.21.99.4), encoded by DIO2 or DIO1.
- 3,5,3,5-tetraiodo-L-thyronine-beta-D-glucuronoside + H+ + UDP ⇌ thyroxine + UDP-glucuronate in the cytosol. glucuronosyltransferase (3,5,3,5-tetraiodo-L-thyronine-beta-D-glucuronoside) (EC 2.4.1.17), encoded by UGT2B10 or UGT2A3 or UGT2B28 or UGT3A1 or UGT2B4 or UGT1A6 or UGT3A2 or UGT2B7 or UGT2A1 or UGT2B15 or UGT2B17 or UGT2B11 or UGT1A5 or UGT1A9 or UGT1A1 or UGT1A8 or UGT1A10 or UGT1A3 or UGT1A7 or UGT1A4. PMID 7263841, 8405382.
- 3,3-diiodo-L-thyronine + UDP-glucuronate → 3,3-diiodo-L-thyronine-beta-D-glucuronoside + H+ + UDP in the cytosol. glucuronosyltransferase (3,3-diiodo-L-thyronine) (EC 2.4.1.17), encoded by UGT2B10 or UGT2A3 or UGT2B28 or UGT3A1 or UGT2B4 or UGT1A6 or UGT3A2 or UGT2B7 or UGT2A1 or UGT2B15 or UGT2B17 or UGT2B11 or UGT1A5 or UGT1A9 or UGT1A1 or UGT1A8 or UGT1A10 or UGT1A3 or UGT1A7 or UGT1A4. PMID 7263841.
- 3,3,5-triiodo-L-thyronine-beta-D-glucuronoside + H+ + UDP ⇌ reverse triiodthyronine + UDP-glucuronate in the cytosol. glucuronosyltransferase (3,3,5-triiodo-L-thyronine-beta-D-glucuronoside) (EC 2.4.1.17), encoded by UGT2B10 or UGT2A3 or UGT2B28 or UGT3A1 or UGT2B4 or UGT1A6 or UGT3A2 or UGT2B7 or UGT2A1 or UGT2B15 or UGT2B17 or UGT2B11 or UGT1A5 or UGT1A9 or UGT1A1 or UGT1A8 or UGT1A10 or UGT1A3 or UGT1A7 or UGT1A4. PMID 1339448, 7263841, 8405382.
- 3,3-diiodo-L-thyronine + iodide + NADP+ ⇌ NADPH + reverse triiodthyronine in the cytosol. thyroxine 5'-deiodinase (3,3-diiodo-L-thyronine) (EC 1.21.99.4), encoded by DIO2 or DIO1.
- PAPS + reverse triiodthyronine → 3,5,3-triiodothyronine-4-sulfate + H+ + PAP in the cytosol. sulfotransferase (PAPS) (EC 2.8.2.-), encoded by SULT1B1 or SULT1C2. PMID 10199779, 9463486, 8767510, 11397879, 12039030.
- 3,5,3-triiodothyronine-4-sulfate + H2O → H+ + reverse triiodthyronine + sulfate in the cytosol. steroid sulfatase (3,5,3-triiodothyronine-4-sulfate) (EC 3.1.6.2), encoded by STS. PMID 3988241, 8767510, 2765556, 7263841, 11861502.
- 3,5-diiodo-L-thyronine-beta-D-glucuronoside + H+ + UDP ⇌ 3,5-diiodo-L-thyronine + UDP-glucuronate in the cytosol. glucuronosyltransferase (3,5-diiodo-L-thyronine-beta-D-glucuronoside) (EC 2.4.1.17), encoded by UGT2B10 or UGT2A3 or UGT2B28 or UGT3A1 or UGT2B4 or UGT1A6 or UGT3A2 or UGT2B7 or UGT2A1 or UGT2B15 or UGT2B17 or UGT2B11 or UGT1A5 or UGT1A9 or UGT1A1 or UGT1A8 or UGT1A10 or UGT1A3 or UGT1A7 or UGT1A4. PMID 3988241, 7263841, 8333863.
- 3,5-diiodo-L-thyronine + PAPS → 3,5-diiodo-L-thyronine-4-O-sulfate + H+ + PAP in the cytosol. sulfotransferase (3,5-diiodo-L-thyronine) (EC 2.8.2.-), encoded by SULT1B1 or SULT1C2. PMID 10199779, 9463486, 8767510, 11397879, 12039030.
- 3,5-diiodo-L-thyronine-4-O-sulfate + H2O → 3,5-diiodo-L-thyronine + H+ + sulfate in the cytosol. steroid sulfatase (3,5-diiodo-L-thyronine-4-O-sulfate) (EC 3.1.6.2), encoded by STS. PMID 3988241, 8767510, 2765556, 7263841, 11861502.
- 3,5-diiodo-L-thyronine + NADPH ⇌ 3-monoiodo-L-thyronine + iodide + NADP+ in the cytosol. thyroxine 5'-deiodinase (3,5-diiodo-L-thyronine) (EC 1.21.99.4), encoded by DIO2 or DIO1.
- 3-monoiodo-L-thyronine + PAPS → 3-monoiodo-L-thyronine-4-O-sulfate + H+ + PAP in the cytosol. sulfotransferase (3-monoiodo-L-thyronine) (EC 2.8.2.-), encoded by SULT1B1 or SULT1C2. PMID 10199779, 9463486, 8767510, 11397879, 12039030.
- 3-monoiodo-L-thyronine-4-O-sulfate + H2O → 3-monoiodo-L-thyronine + H+ + sulfate in the cytosol. steroid sulfatase (3-monoiodo-L-thyronine-4-O-sulfate) (EC 3.1.6.2), encoded by STS. PMID 3988241, 8767510, 2765556, 7263841, 11861502.
- 2 H+ + N,N-dimethylindoliumolate ⇌ N,N-dimethyldopaminequinone in the cytosol. N,N-dimethylindoliumolate to N,N-dimethyldopaminequinone conversion, no gene assigned. PMID 10620346.
- 3,3-diiodo-L-thyronine + UDP-glucuronate → 3,3-diiodo-L-thyronine-beta-D-glucuronoside + H+ + UDP in the endoplasmic reticulum. glucuronosyltransferase (3,3-diiodo-L-thyronine) (EC 2.4.1.17), encoded by UGT2B10 or UGT2A3 or UGT2B28 or UGT3A1 or UGT2B4 or UGT1A6 or UGT3A2 or UGT2B7 or UGT2A1 or UGT2B15 or UGT2B17 or UGT2B11 or UGT1A5 or UGT1A9 or UGT1A1 or UGT1A8 or UGT1A10 or UGT1A3 or UGT1A7 or UGT1A4. PMID 7263841.
- 3,5-diiodo-L-thyronine + UDP-glucuronate → 3,5-diiodo-L-thyronine-beta-D-glucuronoside + H+ + UDP in the endoplasmic reticulum. glucuronosyltransferase (3,5-diiodo-L-thyronine) (EC 2.4.1.17), encoded by UGT2B10 or UGT2A3 or UGT2B28 or UGT3A1 or UGT2B4 or UGT1A6 or UGT3A2 or UGT2B7 or UGT2A1 or UGT2B15 or UGT2B17 or UGT2B11 or UGT1A5 or UGT1A9 or UGT1A1 or UGT1A8 or UGT1A10 or UGT1A3 or UGT1A7 or UGT1A4. PMID 3988241, 7263841, 8333863.
- 3,5-diiodo-L-thyronine + NADPH ⇌ 3-monoiodo-L-thyronine + iodide + NADP+ in the endoplasmic reticulum. thyroxine 5'-deiodinase (3,5-diiodo-L-thyronine) (EC 1.21.99.4), encoded by DIO2 or DIO1.
- 3,3-diiodo-L-thyronine + iodide + NADP+ ⇌ NADPH + triiodothyronine in the endoplasmic reticulum. thyroxine 5'-deiodinase (3,3-diiodo-L-thyronine) (EC 1.21.99.4, 1.21.99.3), encoded by DIO3 or DIO2 or DIO1.
- triiodothyronine + UDP-glucuronate → 3,5,3-triiodo-L-thyronine-beta-D-glucuronoside + H+ + UDP in the endoplasmic reticulum. glucuronosyltransferase (triiodothyronine) (EC 2.4.1.17), encoded by UGT2B10 or UGT2A3 or UGT2B28 or UGT3A1 or UGT2B4 or UGT1A6 or UGT3A2 or UGT2B7 or UGT2A1 or UGT2B15 or UGT2B17 or UGT2B11 or UGT1A5 or UGT1A9 or UGT1A1 or UGT1A8 or UGT1A10 or UGT1A3 or UGT1A7 or UGT1A4. PMID 7263841, 8405382.
- 3,5-diiodo-L-thyronine + iodide + NADP+ ⇌ NADPH + triiodothyronine in the endoplasmic reticulum. thyroxine 5'-deiodinase (3,5-diiodo-L-thyronine) (EC 1.21.99.4), encoded by DIO2 or DIO1.
- iodide + NADP+ + triiodothyronine ⇌ NADPH + thyroxine in the endoplasmic reticulum. 3,3',5-triiodo-L-thyronine,iodide:acceptor oxidoreductase (iodinating) (EC 1.21.99.4), encoded by DIO2 or DIO1.
- thyroxine + UDP-glucuronate → 3,5,3,5-tetraiodo-L-thyronine-beta-D-glucuronoside + H+ + UDP in the endoplasmic reticulum. glucuronosyltransferase (thyroxine) (EC 2.4.1.17), encoded by UGT2B10 or UGT2A3 or UGT2B28 or UGT3A1 or UGT2B4 or UGT1A6 or UGT3A2 or UGT2B7 or UGT2A1 or UGT2B15 or UGT2B17 or UGT2B11 or UGT1A5 or UGT1A9 or UGT1A1 or UGT1A8 or UGT1A10 or UGT1A3 or UGT1A7 or UGT1A4. PMID 7263841, 8405382.
- 3,3-diiodo-L-thyronine + iodide + NADP+ ⇌ NADPH + reverse triiodthyronine in the endoplasmic reticulum. thyroxine 5'-deiodinase (3,3-diiodo-L-thyronine) (EC 1.21.99.4), encoded by DIO2 or DIO1.
- reverse triiodthyronine + UDP-glucuronate → 3,3,5-triiodo-L-thyronine-beta-D-glucuronoside + H+ + UDP in the endoplasmic reticulum. glucuronosyltransferase (reverse triiodthyronine) (EC 2.4.1.17), encoded by UGT2B10 or UGT2A3 or UGT2B28 or UGT3A1 or UGT2B4 or UGT1A6 or UGT3A2 or UGT2B7 or UGT2A1 or UGT2B15 or UGT2B17 or UGT2B11 or UGT1A5 or UGT1A9 or UGT1A1 or UGT1A8 or UGT1A10 or UGT1A3 or UGT1A7 or UGT1A4. PMID 1339448, 7263841, 8405382.
- O2 + phenylalanine → 2-phenylacetamide + CO2 + H2O in the cytosol. L-phenylalanine:oxygen 2-oxidoreductase (decarboxylating) (EC 1.11.1.7), encoded by EPX.
- 2-phenylacetamide + H2O → H+ + NH3 + phenylacetate in the cytosol. 2-phenylacetamide amidohydrolase (EC 3.5.1.4), encoded by FAAH2.
- ATP + CoA + phenylacetate → AMP + phenylacetyl-CoA + PPi in the cytosol. Phenylacetate:CoA ligase, no gene assigned.
- glutamine + phenylacetyl-CoA → CoA + phenylacetylglutamine in the cytosol. Phenylacetyl-CoA:L-glutamine alpha-N-phenylacetyltransferase, no gene assigned.
- glycine + phenylacetyl-CoA → CoA + H+ + phenylacetylglycine in the cytosol. phenylacetyl-CoA:glycine N-phenylacetyltransferase (EC 2.3.1.13), encoded by GLYAT.
- O2 + phenylalanine + tetrahydrobiopterin → 4alpha-hydroxytetrahydrobiopterin + tyrosine in the cytosol. L-phenylalanine,tetrahydrobiopterin:oxygen oxidoreductase(4-hydroxylating) (EC 1.14.16.1), encoded by PAH.
- O2 + tetrahydrobiopterin + tyrosine → dihydrobiopterin + H2O + L-dopa in the cytosol. L-Tyrosine,tetrahydrobiopterin:oxygen oxidoreductase (3-hydroxylating) (EC 1.14.16.2), encoded by TH.
- 2 H+ + O2 + tyrosine → H2O + L-dopa in the cytosol. L-Tyrosine:oxygen oxidoreductase (EC 1.14.18.1), encoded by TYR.
- AKG + tyrosine → 4-hydroxyphenylpyruvate + glutamate in the cytosol. L-tyrosine:2-oxoglutarate aminotransferase (EC 2.6.1.1, 2.6.1.5, 2.6.1.57), encoded by GOT1 or GOT2 or TAT. PMID 15865, 3207426, 4396841, 7719646, 7999802.
- 4-hydroxyphenylpyruvate → 2-hydroxy-3-(4-hydroxyphenyl)propenoate in the cytosol. 3-(4-Hydroxyphenyl)pyruvate keto-enol-isomerase (EC 5.3.2.1), encoded by MIF.
- 4-hydroxyphenylpyruvate + O2 → CO2 + homogentisate in the cytosol. 4-Hydroxyphenylpyruvate:oxygen oxidoreductase (hydroxylating,decarboxylating) (EC 1.13.11.27), encoded by HPD. PMID 2014797, 3037254, 4627454.
- homogentisate + O2 → 4-maleylacetoacetate + H+ in the cytosol. Homogentisate:oxygen 1,2-oxidoreductase (decyclizing) (EC 1.13.11.5), encoded by HGD. PMID 7705358, 9244427.
- 4-maleylacetoacetate → fumarylacetoacetate in the cytosol. 4-Maleylacetoacetate cis-trans-isomerase (EC 5.2.1.2), encoded by GSTZ1.
- fumarylacetoacetate + H2O → acetoacetate + fumarate + H+ in the cytosol. 4-fumarylacetoacetate fumarylhydrolase (EC 3.7.1.2), encoded by FAH. PMID 8364576.
- 4-hydroxyphenylpyruvate + H+ + NADH → 4-hydroxyphenyllactate + NAD+ in the cytosol. aromatic 2-oxoacid reductase (4-hydroxyphenylpyruvate) (EC 1.1.1.110, 1.1.1.237), no gene assigned.
- 4-hydroxyphenyllactate → 4-coumarate + H2O in the cytosol. 3-(4-hydroxyphenyl)lactate hydro-lyase (4-coumarate-forming), no gene assigned.
- 4-coumarate + ATP + CoA → 4-coumaroyl-CoA + AMP + PPi in the cytosol. 4-Coumarate:CoA ligase (AMP-forming) (EC 6.2.1.12), no gene assigned.
- 4-coumaroyl-CoA + CoA + H2O + NAD+ → 4-hydroxybenzoyl-CoA + acetyl-CoA + H+ + NADH in the cytosol. 4-coumaroyl-CoA oxidation, no gene assigned.
- 4-hydroxybenzoyl-CoA + H2O → 4-hydroxybenzoate + CoA + H+ in the cytosol. 4-Hydroxybenzoyl-CoA hydrolase (EC 3.1.2.23), no gene assigned.
- H2O + O2 + tyrosine → 4-hydroxyphenylpyruvate + H+ + H2O2 + NH3 in the cytosol. L-Tyrosine:oxygen oxidoreductase (deaminating) (EC 1.4.3.2), encoded by IL4I1. PMID 15865, 3207426, 4396841, 7719646, 7999802.
- H+ + tyrosine → CO2 + tyramine in the cytosol. L-tyrosine carboxy-lyase (tyramine-forming) (EC 4.1.1.28), encoded by DDC.
- SAM + tyramine → H+ + N-methyltyramine + SAH in the cytosol. S-Adenosyl-L-methionine:tyramine N-methyltransferase (EC 2.1.1.49, 2.1.1.6), encoded by COMT or LRRC51 or INMT. PMID 9813302, 10552930.
- N-methyltyramine + SAM → H+ + hordenine + SAH in the cytosol. N-methyltyramine to hordenine conversion (EC 2.1.1.-), no gene assigned.
- hordenine + O2 → H2O + N,N-dimethyldopaminequinone in the cytosol. tyrosinase (hordenine) (EC 1.14.18.1), encoded by TYR. PMID 10620346.
- H2O + O2 + tyramine → 4-hydroxyphenylacetaldehyde + H+ + H2O2 + NH3 in the cytosol. tyramine:oxygen oxidoreductase(deaminating)(flavin-containing) (EC 1.4.3.4, 1.4.3.21), encoded by AOC1 or MAOB or AOC3 or AOC2 or MAOA.
- 4-hydroxyphenylacetaldehyde + H2O + NAD+ → 4-hydroxyphenylacetate + 2 H+ + NADH in the cytosol. 4-hydroxyphenylacetaldehyde:NAD+ oxidoreductase (EC 1.2.1.5), encoded by ALDH3B1 or ALDH3A1 or ALDH3B2 or ALDH1A3.
- 4-hydroxyphenylacetaldehyde + H2O + NADP+ → 4-hydroxyphenylacetate + 2 H+ + NADPH in the cytosol. 4-Hydroxyphenylacetaldehyde:NADP+ oxidoreductase (EC 1.2.1.5), encoded by ALDH3B1 or ALDH3A1 or ALDH3B2.
- O2 + tyrosine → H2O + L-dopaquinone in the cytosol. L-Tyrosine,L-dopa:oxygen oxidoreductase (EC 1.14.18.1), encoded by TYR.
- 3,3-diiodo-L-thyronine + PAPS → 3,3-diiodo-L-thyronine-4-O-sulfate + H+ + PAP in the cytosol. 3,3-diiodo-L-thyronine sulfation (EC 2.8.2.-), encoded by NDST1 or UST or CHST10 or SULT4A1 or CHST7 or HS2ST1 or CHST9 or GAL3ST2 or NDST3 or SULT1B1 or HS6ST3 or GAL3ST4 or SULT1C4 or SULT1C2. PMID 10199779, 9463486, 8767510, 11397879, 12039030.
- 3,3-diiodo-L-thyronine-4-O-sulfate + H2O → 3,3-diiodo-L-thyronine + H+ + sulfate in the cytosol. steroid sulfatase (3,3-diiodo-L-thyronine-4-O-sulfate) (EC 3.1.6.2), encoded by STS. PMID 8767510, 2765556, 7263841, 11861502, 3988241.

Subsystem: Phenylalanine, tyrosine and tryptophan biosynthesis